Fatty acid biosynthesis - Streptococcus pneumoniae Hungary19A 6 (serotype 19A)
KEGG pathway spv00061
Organism: Streptococcus pneumoniae Hungary19A 6 (serotype 19A) (Prokaryotes > Bacteria > Bacilli > Streptococcus)
Derived from the reference map by orthology, which does not show that the pathway is active here.
Class: Metabolism > Lipid metabolism

Fatty acid biosynthesis, elongation (module M00083, complete in this genome)
Step 1: Acetyl-[acyl-carrier protein] + Malonyl-[acyl-carrier protein] => Acetoacetyl-[acp]. Acetyl-[acyl-carrier protein] + Malonyl-[acyl-carrier protein] <=> Acetoacetyl-[acp] + CO2 + Acyl-carrier protein (R04355, EC 2.3.1.179). Catalysed by 3-oxoacyl-[acyl-carrier-protein] synthase II: SPH_0531.
Step 2: Acetoacetyl-[acp] <=> (3R)-3-Hydroxybutanoyl-[acyl-carrier protein]. (3R)-3-Hydroxybutanoyl-[acyl-carrier protein] + NADP+ <=> Acetoacetyl-[acp] + NADPH + H+ (R04533, EC 1.1.1.100). Catalysed by 3-oxoacyl-[acyl-carrier protein] reductase: fabG (SPH_0529), SPH_0895.
Step 3: (3R)-3-Hydroxybutanoyl-[acyl-carrier protein] <=> But-2-enoyl-[acyl-carrier protein]. (3R)-3-Hydroxybutanoyl-[acyl-carrier protein] <=> But-2-enoyl-[acyl-carrier protein] + H2O (R04428, EC 4.2.1.59). Catalysed by 3-hydroxyacyl-[acyl-carrier-protein] dehydratase: fabZ (SPH_0533).
Step 4: But-2-enoyl-[acyl-carrier protein] <=> Butyryl-[acp]. Butyryl-[acp] + NAD+ <=> But-2-enoyl-[acyl-carrier protein] + NADH + H+ (R04429, EC 1.3.1.9). Catalysed by enoyl-[acyl-carrier protein] reductase II: SPH_0527.
Step 5: Butyryl-[acp] + Malonyl-[acyl-carrier protein] => 3-Oxohexanoyl-[acp]. Butyryl-[acp] + Malonyl-[acyl-carrier protein] <=> 3-Oxohexanoyl-[acp] + CO2 + Acyl-carrier protein (R04952, EC 2.3.1.179). Catalysed by 3-oxoacyl-[acyl-carrier-protein] synthase II: SPH_0531.
Step 6: 3-Oxohexanoyl-[acp] <=> (3R)-3-Hydroxyhexanoyl-[acyl-carrier protein]. (3R)-3-Hydroxyhexanoyl-[acyl-carrier protein] + NADP+ <=> 3-Oxohexanoyl-[acp] + NADPH + H+ (R04953, EC 1.1.1.100). Catalysed by 3-oxoacyl-[acyl-carrier protein] reductase: fabG, SPH_0895.
Step 7: (3R)-3-Hydroxyhexanoyl-[acyl-carrier protein] <=> trans-Hex-2-enoyl-[acp]. (3R)-3-Hydroxyhexanoyl-[acyl-carrier protein] <=> trans-Hex-2-enoyl-[acp] + H2O (R04954, EC 4.2.1.59). Catalysed by 3-hydroxyacyl-[acyl-carrier-protein] dehydratase: fabZ.
Step 8: trans-Hex-2-enoyl-[acp] <=> Hexanoyl-[acp]. Hexanoyl-[acp] + NAD+ <=> trans-Hex-2-enoyl-[acp] + NADH + H+ (R04955, EC 1.3.1.9). Catalysed by enoyl-[acyl-carrier protein] reductase II: SPH_0527.
Step 9: Hexanoyl-[acp] + Malonyl-[acyl-carrier protein] => 3-Oxooctanoyl-[acp]. Hexanoyl-[acp] + Malonyl-[acyl-carrier protein] <=> 3-Oxooctanoyl-[acp] + CO2 + Acyl-carrier protein (R04957, EC 2.3.1.179). Catalysed by 3-oxoacyl-[acyl-carrier-protein] synthase II: SPH_0531.
Step 10: 3-Oxooctanoyl-[acp] <=> (3R)-3-Hydroxyoctanoyl-[acyl-carrier protein]. (3R)-3-Hydroxyoctanoyl-[acyl-carrier protein] + NADP+ <=> 3-Oxooctanoyl-[acp] + NADPH + H+ (R04536, EC 1.1.1.100). Catalysed by 3-oxoacyl-[acyl-carrier protein] reductase: fabG, SPH_0895.
Step 11: (3R)-3-Hydroxyoctanoyl-[acyl-carrier protein] <=> trans-Oct-2-enoyl-[acp]. (3R)-3-Hydroxyoctanoyl-[acyl-carrier protein] <=> trans-Oct-2-enoyl-[acp] + H2O (R04537, EC 4.2.1.59). Catalysed by 3-hydroxyacyl-[acyl-carrier-protein] dehydratase: fabZ.
Step 12: trans-Oct-2-enoyl-[acp] <=> Octanoyl-[acp]. Octanoyl-[acp] + NAD+ <=> trans-Oct-2-enoyl-[acp] + NADH + H+ (R04958, EC 1.3.1.9). Catalysed by enoyl-[acyl-carrier protein] reductase II: SPH_0527.
Step 13: Octanoyl-[acp] + Malonyl-[acyl-carrier protein] => 3-Oxodecanoyl-[acp]. Octanoyl-[acp] + Malonyl-[acyl-carrier protein] <=> 3-Oxodecanoyl-[acp] + CO2 + Acyl-carrier protein (R04960, EC 2.3.1.179). Catalysed by 3-oxoacyl-[acyl-carrier-protein] synthase II: SPH_0531.
Step 14: 3-Oxodecanoyl-[acp] <=> (3R)-3-Hydroxydecanoyl-[acyl-carrier protein]. (3R)-3-Hydroxydecanoyl-[acyl-carrier protein] + NADP+ <=> 3-Oxodecanoyl-[acp] + NADPH (R04534, EC 1.1.1.100). Catalysed by 3-oxoacyl-[acyl-carrier protein] reductase: fabG, SPH_0895.
Step 15: (3R)-3-Hydroxydecanoyl-[acyl-carrier protein] <=> trans-Dec-2-enoyl-[acp]. (3R)-3-Hydroxydecanoyl-[acyl-carrier protein] <=> trans-Dec-2-enoyl-[acp] + H2O (R04535, EC 4.2.1.59). Catalysed by 3-hydroxyacyl-[acyl-carrier-protein] dehydratase: fabZ.
Step 16: trans-Dec-2-enoyl-[acp] <=> Decanoyl-[acp]. Decanoyl-[acp] + NAD+ <=> trans-Dec-2-enoyl-[acp] + NADH + H+ (R04961, EC 1.3.1.9). Catalysed by enoyl-[acyl-carrier protein] reductase II: SPH_0527.
Step 17: Decanoyl-[acp] + Malonyl-[acyl-carrier protein] => 3-Oxododecanoyl-[acp]. Decanoyl-[acp] + Malonyl-[acyl-carrier protein] <=> 3-Oxododecanoyl-[acp] + CO2 + Acyl-carrier protein (R04963, EC 2.3.1.179). Catalysed by 3-oxoacyl-[acyl-carrier-protein] synthase II: SPH_0531.
Step 18: 3-Oxododecanoyl-[acp] <=> (3R)-3-Hydroxydodecanoyl-[acyl-carrier protein]. (3R)-3-Hydroxydodecanoyl-[acyl-carrier protein] + NADP+ <=> 3-Oxododecanoyl-[acp] + NADPH + H+ (R04964, EC 1.1.1.100). Catalysed by 3-oxoacyl-[acyl-carrier protein] reductase: fabG, SPH_0895.
Step 19: (3R)-3-Hydroxydodecanoyl-[acyl-carrier protein] <=> trans-Dodec-2-enoyl-[acp]. (3R)-3-Hydroxydodecanoyl-[acyl-carrier protein] <=> trans-Dodec-2-enoyl-[acp] + H2O (R04965, EC 4.2.1.59). Catalysed by 3-hydroxyacyl-[acyl-carrier-protein] dehydratase: fabZ.
Step 20: trans-Dodec-2-enoyl-[acp] <=> Dodecanoyl-[acyl-carrier protein]. Dodecanoyl-[acyl-carrier protein] + NAD+ <=> trans-Dodec-2-enoyl-[acp] + NADH + H+ (R04724, EC 1.3.1.9). Catalysed by enoyl-[acyl-carrier protein] reductase II: SPH_0527.
Step 21: Dodecanoyl-[acyl-carrier protein] + Malonyl-[acyl-carrier protein] => 3-Oxotetradecanoyl-[acp]. Dodecanoyl-[acyl-carrier protein] + Malonyl-[acyl-carrier protein] <=> 3-Oxotetradecanoyl-[acp] + CO2 + Acyl-carrier protein (R04726, EC 2.3.1.179). Catalysed by 3-oxoacyl-[acyl-carrier-protein] synthase II: SPH_0531.
Step 22: 3-Oxotetradecanoyl-[acp] <=> (3R)-3-Hydroxytetradecanoyl-[acyl-carrier protein]. (3R)-3-Hydroxytetradecanoyl-[acyl-carrier protein] + NADP+ <=> 3-Oxotetradecanoyl-[acp] + NADPH + H+ (R04566, EC 1.1.1.100). Catalysed by 3-oxoacyl-[acyl-carrier protein] reductase: fabG, SPH_0895.
Step 23: (3R)-3-Hydroxytetradecanoyl-[acyl-carrier protein] <=> trans-Tetradec-2-enoyl-[acp]. (3R)-3-Hydroxytetradecanoyl-[acyl-carrier protein] <=> trans-Tetradec-2-enoyl-[acp] + H2O (R04568, EC 4.2.1.59). Catalysed by 3-hydroxyacyl-[acyl-carrier-protein] dehydratase: fabZ.
Step 24: trans-Tetradec-2-enoyl-[acp] <=> Tetradecanoyl-[acp]. Tetradecanoyl-[acp] + NAD+ <=> trans-Tetradec-2-enoyl-[acp] + NADH + H+ (R04966, EC 1.3.1.9). Catalysed by enoyl-[acyl-carrier protein] reductase II: SPH_0527.
Step 25: Tetradecanoyl-[acp] + Malonyl-[acyl-carrier protein] => 3-Oxohexadecanoyl-[acp]. Tetradecanoyl-[acp] + Malonyl-[acyl-carrier protein] <=> 3-Oxohexadecanoyl-[acp] + CO2 + Acyl-carrier protein (R04968, EC 2.3.1.179). Catalysed by 3-oxoacyl-[acyl-carrier-protein] synthase II: SPH_0531.
Step 26: 3-Oxohexadecanoyl-[acp] <=> (3R)-3-Hydroxypalmitoyl-[acyl-carrier protein]. (3R)-3-Hydroxypalmitoyl-[acyl-carrier protein] + NADP+ <=> 3-Oxohexadecanoyl-[acp] + NADPH + H+ (R04543, EC 1.1.1.100). Catalysed by 3-oxoacyl-[acyl-carrier protein] reductase: fabG, SPH_0895.
Step 27: (3R)-3-Hydroxypalmitoyl-[acyl-carrier protein] <=> trans-Hexadec-2-enoyl-[acp]. (3R)-3-Hydroxypalmitoyl-[acyl-carrier protein] <=> trans-Hexadec-2-enoyl-[acp] + H2O (R04544, EC 4.2.1.59). Catalysed by 3-hydroxyacyl-[acyl-carrier-protein] dehydratase: fabZ.
Step 28: trans-Hexadec-2-enoyl-[acp] <=> Hexadecanoyl-[acp]. Hexadecanoyl-[acp] + NAD+ <=> trans-Hexadec-2-enoyl-[acp] + NADH + H+ (R04969, EC 1.3.1.9). Catalysed by enoyl-[acyl-carrier protein] reductase II: SPH_0527.

Fatty acid biosynthesis, initiation (module M00082, complete in this genome)
Step 1: Acetyl-CoA <=> Malonyl-CoA. ATP + Acetyl-CoA + HCO3- <=> ADP + Orthophosphate + Malonyl-CoA (R00742, EC 6.4.1.2). Catalysed by acetyl-CoA carboxylase, biotin carboxylase subunit: accC (SPH_0534); acetyl-CoA carboxylase carboxyl transferase subunit alpha: accA (SPH_0536); acetyl-CoA carboxylase carboxyl transferase subunit beta: accD (SPH_0535); acetyl-CoA carboxylase biotin carboxyl carrier protein: accB (SPH_0532).
Step 2: Malonyl-CoA => Malonyl-[acyl-carrier protein]. Malonyl-CoA + Acyl-carrier protein <=> CoA + Malonyl-[acyl-carrier protein] (R01626, EC 2.3.1.39). Catalysed by [acyl-carrier-protein] S-malonyltransferase: fabD (SPH_0528).
Step 3: From the substrate of step 1: Acetyl-CoA => Acetyl-[acyl-carrier protein]. Reaction R01624. No gene is listed for this step.
Step 4: Acetyl-[acyl-carrier protein] + Malonyl-[acyl-carrier protein] => Acetoacetyl-[acp]. Reaction R04355 (SPH_0531), as in step 1 of module M00083.
- Alternative to steps 3-4: Acetyl-CoA + Malonyl-[acyl-carrier protein] => Acetoacetyl-[acp]. Acetyl-CoA + Malonyl-[acyl-carrier protein] <=> Acetoacetyl-[acp] + CoA + CO2 (R10707, EC 2.3.1.180). Catalysed by 3-oxoacyl-[acyl-carrier-protein] synthase III: SPH_0525.

Further reactions
- Acyl-[acyl-carrier protein] + Malonyl-[acyl-carrier protein] => 3-Oxoacyl-[acyl-carrier protein]. Acyl-[acyl-carrier protein] + Malonyl-[acyl-carrier protein] <=> 3-Oxoacyl-[acyl-carrier protein] + CO2 + Acyl-carrier protein (R02768, EC 2.3.1.179). Catalysed by 3-oxoacyl-[acyl-carrier-protein] synthase II: SPH_0531.
- 3-Oxoacyl-[acyl-carrier protein] <=> (3R)-3-Hydroxyacyl-[acyl-carrier protein]. (3R)-3-Hydroxyacyl-[acyl-carrier protein] + NADP+ <=> 3-Oxoacyl-[acyl-carrier protein] + NADPH + H+ (R02767, EC 1.1.1.100). Catalysed by 3-oxoacyl-[acyl-carrier protein] reductase: fabG, SPH_0895.
- (3R)-3-Hydroxyacyl-[acyl-carrier protein] <=> trans-2,3-Dehydroacyl-[acyl-carrier protein]. (3R)-3-Hydroxyacyl-[acyl-carrier protein] <=> trans-2,3-Dehydroacyl-[acyl-carrier protein] + H2O (R10208, EC 4.2.1.59). Catalysed by 3-hydroxyacyl-[acyl-carrier-protein] dehydratase: fabZ.
- trans-2,3-Dehydroacyl-[acyl-carrier protein] <=> Acyl-[acyl-carrier protein]. Acyl-[acyl-carrier protein] + NAD+ <=> trans-2,3-Dehydroacyl-[acyl-carrier protein] + NADH + H+ (R01403, EC 1.3.1.9). Catalysed by enoyl-[acyl-carrier protein] reductase II: SPH_0527.
- Hexadecanoyl-[acp] + Malonyl-[acyl-carrier protein] => 3-Oxostearoyl-[acp]. Hexadecanoyl-[acp] + Malonyl-[acyl-carrier protein] <=> 3-Oxostearoyl-[acp] + Acyl-carrier protein + CO2 (R07762, EC 2.3.1.179). Catalysed by 3-oxoacyl-[acyl-carrier-protein] synthase II: SPH_0531.
- 3-Oxostearoyl-[acp] <=> (3R)-3-Hydroxyoctadecanoyl-[acyl-carrier protein]. 3-Oxostearoyl-[acp] + NADPH + H+ <=> (3R)-3-Hydroxyoctadecanoyl-[acyl-carrier protein] + NADP+ (R07763, EC 1.1.1.100). Catalysed by 3-oxoacyl-[acyl-carrier protein] reductase: fabG, SPH_0895.
- (3R)-3-Hydroxyoctadecanoyl-[acyl-carrier protein] <=> (2E)-Octadecenoyl-[acp]. (3R)-3-Hydroxyoctadecanoyl-[acyl-carrier protein] <=> (2E)-Octadecenoyl-[acp] + H2O (R07764, EC 2.3.1.-, 4.2.1.-). Catalysed by 3-hydroxyacyl-[acyl-carrier-protein] dehydratase: fabZ.
- (2E)-Octadecenoyl-[acp] <=> Octadecanoyl-[acyl-carrier protein]. (2E)-Octadecenoyl-[acp] + NADH + H+ <=> Octadecanoyl-[acyl-carrier protein] + NAD+ (R07765, EC 1.3.1.9). Catalysed by enoyl-[acyl-carrier protein] reductase II: SPH_0527.
- trans-Dec-2-enoyl-[acp] <=> cis-Dec-3-enoyl-[acp] (R07639, EC 5.3.3.14). Catalysed by trans-2-decenoyl-[acyl-carrier protein] isomerase: SPH_0523.

Other genes on the map
- SPH_0138: conserved domain protein [K02078]
- SPH_0526: conserved domain protein [K02078]

Compounds on the reference map, across all species
Acetyl-CoA; Malonyl-CoA; Palmitoyl-CoA; Acyl-[acyl-carrier protein]; Acyl-carrier protein; Hexadecanoic acid; Malonate; Long-chain fatty acid; 3-Oxoacyl-[acyl-carrier protein]; trans-2,3-Dehydroacyl-[acyl-carrier protein]; (9Z)-Octadecenoic acid; Oleoyl-[acyl-carrier protein]; Malonyl-[acyl-carrier protein]; (3R)-3-Hydroxyacyl-[acyl-carrier protein]; Octadecanoic acid; Decanoic acid; Dodecanoic acid; Long-chain acyl-CoA; Acetyl-[acyl-carrier protein]; Octadecanoyl-[acyl-carrier protein]; cis-Dec-3-enoyl-[acp]; But-2-enoyl-[acyl-carrier protein]; (3R)-3-Hydroxybutanoyl-[acyl-carrier protein]; (3R)-3-Hydroxydecanoyl-[acyl-carrier protein]; (3R)-3-Hydroxyoctanoyl-[acyl-carrier protein]; (3R)-3-Hydroxypalmitoyl-[acyl-carrier protein]; (3R)-3-Hydroxytetradecanoyl-[acyl-carrier protein]; Dodecanoyl-[acyl-carrier protein]; Acetoacetyl-[acp]; Butyryl-[acp]; 3-Oxohexanoyl-[acp]; (3R)-3-Hydroxyhexanoyl-[acyl-carrier protein]; trans-Hex-2-enoyl-[acp]; Hexanoyl-[acp]; 3-Oxooctanoyl-[acp]; trans-Oct-2-enoyl-[acp]; Octanoyl-[acp]; 3-Oxodecanoyl-[acp]; trans-Dec-2-enoyl-[acp]; Decanoyl-[acp]; 3-Oxododecanoyl-[acp]; (3R)-3-Hydroxydodecanoyl-[acyl-carrier protein]; trans-Dodec-2-enoyl-[acp]; 3-Oxotetradecanoyl-[acp]; trans-Tetradec-2-enoyl-[acp]; Tetradecanoyl-[acp]; 3-Oxohexadecanoyl-[acp]; trans-Hexadec-2-enoyl-[acp]; Hexadecanoyl-[acp]; Octanoic acid; Tetradecanoic acid; (9Z)-Hexadecenoic acid; 3-Oxostearoyl-[acp]; (3R)-3-Hydroxyoctadecanoyl-[acyl-carrier protein]; (2E)-Octadecenoyl-[acp]; Hexadecenoyl-[acyl-carrier protein]; Long-chain acyl-[acyl-carrier protein]; n-7 Unsaturated acyl-[acyl-carrier protein]

Modules complete in this genome
- Fatty acid biosynthesis, initiation (M00082)
- Fatty acid biosynthesis, elongation (M00083)

Related pathways
- Mycolic acid biosynthesis; Glycerolipid metabolism; Glycerophospholipid metabolism; Pyruvate metabolism
